Reactions with no subsystem in Desulfotalea psychrophila (strain LSv54 / DSM 12343) (part 1 of 5)
Subsystem of Path2Models BMID000000140717, a genome-scale metabolic model of Desulfotalea psychrophila (strain LSv54 / DSM 12343). It holds 657 reactions and 436 genes.

- coenzyme M + Coenzyme B <=> CoM-S-S-CoB(4-) in the intracellular. Coenzyme B:coenzyme M:methanophenazine oxidoreductase (EC 1.8.98.1), encoded by DP1010.
- methanophenazine + coenzyme M + coenzyme B(3-) <=> CoM-S-S-CoB(4-) + dihydromethanophenazine in the intracellular. MNXR8196_i (EC 1.8.98.1), encoded by MetaCyc_GJW5_1041_MONOMER or MetaCyc_GJW5_3161_MONOMER.
- methanophenazine + H2 <=> dihydromethanophenazine in the intracellular. hydrogen:2-(2,3-dihydropentaprenyloxy)phenazine oxidoreductase (EC 1.12.2.-, 1.12.98.3), encoded by MetaCyc_GJW5_1042_MONOMER or MetaCyc_GJW5_1043_MONOMER or MetaCyc_GJW5_1044_MONOMER.
- H2O + cystathionine <=> homocysteine zwitterion + NH4(+) + pyruvate in the intracellular. Cystathionine L-homocysteine-lyase (deaminating) (EC 4.4.1.8), encoded by DP2948.
- H(+) + 3-amino-L-alanine + H2O <=> 2 NH4(+) + pyruvate in the intracellular. 2,3-diaminopropanoate ammonia-lyase (adding water; pyruvate-forming) (EC 4.3.1.15), encoded by MetaCyc_GJW5_1436_MONOMER.
- H2O + L-serine + NAD(+) <=> H(+) + NADH(2-) + NH4(+) + 3-hydroxypyruvate in the intracellular. L-serine:NAD+ oxidoreductase (deaminating) (EC 1.4.1.7), encoded by MetaCyc_GJW5_667_MONOMER.
- H2O + prop-2-ynal + NAD(+) <=> 2 H(+) + NADH(2-) + propynoate in the intracellular. 2-Propyn-1-al:NAD+ oxidoreductase (EC 1.2.1.3), encoded by DP2332.
- CoA + pyruvate + NAD(+) <=> NADH(2-) + CO(2) + acetyl-CoA(4-) in the intracellular. pyruvate:NAD+ 2-oxidoreductase (CoA-acetylating) (EC 1.2.1.-, 1.2.1.51, 1.2.4.1, 1.8.1.4, 2.3.1.12), encoded by DP0303 or DP0616 or DP1199 or DP1200 or DP1201 or DP1823 or DP2094 or DP2095 or DP2096 or DP3027 or DPPB38 or DPPB39 or DPPB40 or MetaCyc_GJW5_3243_MONOMER or MetaCyc_GJW5_3244_MONOMER or MetaCyc_GJW5_2160_MONOMER or MetaCyc_GJW5_2161_MONOMER.
- acetyl-CoA(4-) + Carboxybiotin-carboxyl-carrier protein <=> malonyl-CoA(5-) + Holo-[carboxylase] in the intracellular. Acetyl-CoA:carbon-dioxide ligase (ADP-forming) (EC 6.4.1.2), encoded by DP1813.
- ATP + bicarbonate + Holo-[carboxylase] <=> Carboxybiotin-carboxyl-carrier protein + ADP + phosphate in the intracellular. biotin-carboxyl-carrier-protein:carbon-dioxide ligase (ADP-forming) (EC 6.3.4.14), encoded by DP1813.
- 5,6,7,8-tetrahydrosarcinapterin + acetyl-CoA(4-) <=> 5-methyltetrahydrosarcinapterin(4-) + CoA + carbon monoxide(1+) in the intracellular. Tetrahydrosarcinapterin + Acetyl-CoA <=> 5-Methyl-H4SPT + CoA + CO (EC 2.3.1.-), encoded by DP2532.
- acetoacetate + L-3-aminobutanoyl-CoA(3-) <=> acetyl-CoA(4-) + (5S)-5-amino-3-oxohexanoic acid zwitterion in the intracellular. MNXR20687_i, no gene assigned.
- H(+) + NADH(2-) + acetyl-CoA(4-) + NADPH + malonyl-CoA <=> CoA + CO(2) + acyl-CoA + NADP(+) + NAD(+) in the intracellular. MNXR61944_i (EC 2.3.1.86), encoded by MetaCyc_GJW5_561_MONOMER or MetaCyc_GJW5_1241_MONOMER.
- diphosphate(3-) + AMP + acyl-CoA <=> CoA + ATP + oleate in the intracellular. MNXR22988_i (EC 6.2.1.3), encoded by MetaCyc_GJW5_67_MONOMER or MetaCyc_GJW5_1381_MONOMER.
- diphosphate(3-) + AMP + oleoyl-CoA(4-) <=> CoA + ATP + oleate in the intracellular. MNXR2010_i (EC 6.2.1.3), encoded by MetaCyc_GJW5_67_MONOMER or MetaCyc_GJW5_1381_MONOMER.
- CoA + 2-oxoglutarate + NAD(+) <=> NADH(2-) + CO(2) + succinyl-CoA(5-) in the intracellular. 2-Oxoglutarate dehydrogenase complex (EC 1.2.1.52, 1.2.4.2, 1.8.1.4, 2.3.1.61), encoded by DP0303 or DP0892 or DP2102 or DP2103 or DP2319 or DP2320 or DP2321 or DP2322.
- 2 H(+) + 2-oxoglutarate + Enzyme N6-(lipoyl)lysine <=> CO(2) + [Dihydrolipoyllysine-residue succinyltransferase] S-succinyldihydrolipoyllysine in the intracellular. 2-oxoglutarate:[dihydrolipoyllysine-residue succinyltransferase]-lipoyllysine 2-oxidoreductase (decarboxylating, acceptor-succinylating) (EC 1.2.4.2), encoded by DP0303 or DP0892 or DP2102 or DP2103 or DP2319 or DP2320 or DP2321 or DP2322.
- H(+) + formate <=> CO(2) + H2 in the intracellular. R09094, encoded by DP0481 or DP0682 or DP1767 or DP1768 or DP1769 or DP2986 or DP2987 or DP2988 or MetaCyc_GJW5_486_MONOMER.
- NAD(+) + (2R,3S)-3-isopropylmalate(2-) <=> NADH(2-) + CO(2) + 4-methyl-2-oxopentanoate in the intracellular. RXN-13158.c (EC 1.1.1.85), encoded by DP1284 or MetaCyc_GJW5_1324_MONOMER.
- H(+) + formate + an oxidized electron acceptor <=> CO(2) + AH2 in the intracellular. formate:acceptor oxidoreductase (EC 1.1.99.33), encoded by MetaCyc_GJW5_486_MONOMER or MetaCyc_GJW5_692_MONOMER or MetaCyc_GJW5_3071_MONOMER or MetaCyc_GJW5_3072_MONOMER or MetaCyc_GJW5_3073_MONOMER.
- AH2 + fumarate(2-) <=> succinate(2-) + an oxidized electron acceptor in the intracellular. succinate:acceptor oxidoreductase (EC 1.3.99.1), encoded by DP2135 or DP2136 or DP2137 or MetaCyc_GJW5_2203_MONOMER.
- H(+) + NADH(2-) + an oxidized electron acceptor <=> AH2 + NAD(+) in the intracellular. NADH:acceptor oxidoreductase (EC 1.6.99.3, 1.6.99.5), encoded by MetaCyc_GJW5_82_MONOMER or MetaCyc_GJW5_1344_MONOMER or MetaCyc_GJW5_1356_MONOMER or MetaCyc_GJW5_1357_MONOMER or MetaCyc_GJW5_1358_MONOMER or MetaCyc_GJW5_1361_MONOMER or MetaCyc_GJW5_1362_MONOMER or MetaCyc_GJW5_1363_MONOMER or MetaCyc_GJW5_1364_MONOMER or MetaCyc_GJW5_1365_MONOMER or MetaCyc_GJW5_1366_MONOMER or MetaCyc_GJW5_1368_MONOMER.
- AH2 + (2E)-3-[(3aS,4S,5R,7aS)-5-hydroxy-7a-methyl-1-oxo-octahydro-1H-inden-4-yl]prop-2-enoyl-CoA <=> 5-hydroxy-3-[(3aS,4S,5R,7aS)-7a-methyl-1,5-dioxo-octahydro-1H-inden-4-yl]propanoyl-CoA + an oxidized electron acceptor in the intracellular. MNXR62680_i (EC 1.3.99.-), no gene assigned.
- H(+) + NADPH + 3-[(3aS,4S,7aS)-7a-methyl-1,5-dioxo-octahydro-1H-inden-4-yl]propanoyl-CoA <=> 5-hydroxy-3-[(3aS,4S,5R,7aS)-7a-methyl-1,5-dioxo-octahydro-1H-inden-4-yl]propanoyl-CoA + NADP(+) in the intracellular. MNXR22342_i (EC 1.1.1.145), no gene assigned.
- H(+) + NADPH + an acetoacetyl-[acp] <=> NADP(+) + a (R)-3-hydroxybutanoyl-[acp] in the intracellular. MNXR23861_i (EC 1.1.1.100), encoded by MetaCyc_GJW5_1907_MONOMER or MetaCyc_GJW5_2474_MONOMER or MetaCyc_GJW5_2562_MONOMER or MetaCyc_GJW5_2873_MONOMER or MetaCyc_GJW5_561_MONOMER or MetaCyc_GJW5_1241_MONOMER.
- H2O + a crotonyl-[acp] <=> a (R)-3-hydroxybutanoyl-[acp] in the intracellular. MNXR20006_i (EC 4.2.1.59), encoded by MetaCyc_GJW5_561_MONOMER or MetaCyc_GJW5_1241_MONOMER.
- a stearoyl-[acp] + NADP(+) <=> a trans-octadec-2-enoyl-[acp] + NADPH + H(+) in the intracellular. RXN3O-5293, encoded by MetaCyc_GJW5_561_MONOMER or MetaCyc_GJW5_1241_MONOMER.
- a trans-octadec-2-enoyl-[acp] + H2O <=> a (R)-3-hydroxystearoyl-[acp] in the intracellular. MNXR23933_i (EC 4.2.1.59), no gene assigned.
- H(+) + a 3-oxo-stearoyl-[acp] + NADPH <=> a (R)-3-hydroxystearoyl-[acp] + NADP(+) in the intracellular. MNXR23932_i (EC 1.1.1.100), encoded by MetaCyc_GJW5_561_MONOMER or MetaCyc_GJW5_1241_MONOMER.
- H(+) + NADPH + a 3-oxo-hexanoyl-[acp] <=> an (R)-3-hydroxyhexanoyl-[acp] + NADP(+) in the intracellular. MNXR23864_i (EC 1.1.1.100), encoded by MetaCyc_GJW5_561_MONOMER or MetaCyc_GJW5_1241_MONOMER.
- H2O + a trans hex-2-enoyl-[acp] <=> an (R)-3-hydroxyhexanoyl-[acp] in the intracellular. MNXR23865_i (EC 4.2.1.59), no gene assigned.
- H(+) + NADPH + a trans tetradec-2-enoyl-[acp] <=> NADP(+) + a myristoyl-[acp] in the intracellular. MNXR23880_i (EC 1.3.1.39), encoded by MetaCyc_GJW5_561_MONOMER or MetaCyc_GJW5_1241_MONOMER.
- H(+) + NADH(2-) + a trans tetradec-2-enoyl-[acp] <=> a myristoyl-[acp] + NAD(+) in the intracellular. MNXR23953_i (EC 1.3.1.9), no gene assigned.
- H(+) + a myristoyl-[acp] + malonyl-CoA <=> CoA + CO(2) + a 3-oxo-palmitoyl-[acp] in the intracellular. MNXR63797_i (EC 2.3.1.41), encoded by MetaCyc_GJW5_561_MONOMER or MetaCyc_GJW5_768_MONOMER or MetaCyc_GJW5_1241_MONOMER or MetaCyc_GJW5_1877_MONOMER.
- H(+) + NADPH + a 3-oxo-palmitoyl-[acp] <=> an (R)-3-hydroxypalmitoyl-[acp] + NADP(+) in the intracellular. MNXR23882_i (EC 1.1.1.100), encoded by MetaCyc_GJW5_1907_MONOMER or MetaCyc_GJW5_2474_MONOMER or MetaCyc_GJW5_2562_MONOMER or MetaCyc_GJW5_2873_MONOMER.
- H2O + a trans hexadecenoyl-[acp] <=> an (R)-3-hydroxypalmitoyl-[acp] in the intracellular. MNXR20008_i (EC 4.2.1.59), no gene assigned.
- 1-pyrroline-3-hydroxy-5-carboxylate + NADP(+) + 2 H2O <=> NADPH + H(+) + 4-hydroxy-L-glutamate: C5H8NO5 in the intracellular. RXN-14050, encoded by MetaCyc_GJW5_2558_MONOMER.
- H(+) + NADPH + a trans hexadecenoyl-[acp] <=> a palmitoyl-[acp] + NADP(+) in the intracellular. MNXR23883_i (EC 1.3.1.39), encoded by MetaCyc_GJW5_561_MONOMER or MetaCyc_GJW5_1241_MONOMER.
- 1-palmitoyl-sn-glycerol 3-phosphate + a palmitoyl-[acp] <=> dipalmitoyl phosphatidate + holo-[acyl-carrier protein] in the intracellular. MNXR38007_i (EC 2.3.1.51), no gene assigned.
- H(+) + UDP-2,3-bis(3-hydroxytetradecanoyl)-D-glucosamine(2-) + holo-[acyl-carrier protein] <=> UDP-3-O-[(3R)-3-hydroxytetradecanoyl]-D-glucosamine(1-) + an (3R)-3-hydroxymyristoyl-[acp] in the intracellular. MNXR38093_i (EC 2.3.1.191), encoded by MetaCyc_GJW5_3028_MONOMER.
- H2O + a trans tetradec-2-enoyl-[acp] <=> an (3R)-3-hydroxymyristoyl-[acp] in the intracellular. MNXR23879_i (EC 4.2.1.59), encoded by MetaCyc_GJW5_2475_MONOMER or MetaCyc_GJW5_3027_MONOMER or MetaCyc_GJW5_561_MONOMER or MetaCyc_GJW5_1241_MONOMER.
- H(+) + NADPH + a 3-oxo-myristoyl-[acp] <=> NADP(+) + an (3R)-3-hydroxymyristoyl-[acp] in the intracellular. MNXR23878_i (EC 1.1.1.100), encoded by MetaCyc_GJW5_1907_MONOMER or MetaCyc_GJW5_2474_MONOMER or MetaCyc_GJW5_2562_MONOMER or MetaCyc_GJW5_2873_MONOMER.
- UDP-N-acetyl-alpha-D-glucosamine(2-) + an (3R)-3-hydroxymyristoyl-[acp] <=> UDP-3-O-[(3R)-3-hydroxytetradecanoyl]-N-acetyl-alpha-D-glucosamine + holo-[acyl-carrier protein] in the intracellular. MNXR38095_i (EC 2.3.1.129), encoded by MetaCyc_GJW5_3026_MONOMER.
- a stearoyl-[acp] + CoA <=> stearoyl-CoA(4-) + holo-[acyl-carrier protein] in the intracellular. RXN3O-5304, encoded by MetaCyc_GJW5_561_MONOMER or MetaCyc_GJW5_1241_MONOMER.
- H(+) + holo-[acyl-carrier protein] + malonyl-CoA <=> CoA + a malonyl-[acp] in the intracellular. MNXR62017_i (EC 2.3.1.39), encoded by MetaCyc_GJW5_2631_MONOMER or MetaCyc_GJW5_561_MONOMER or MetaCyc_GJW5_1241_MONOMER.
- CoA + CO(2) + an acetoacetyl-[acp] <=> acetyl-CoA(4-) + a malonyl-[acp] in the intracellular. MNXR19386_i (EC 2.3.1.180), encoded by MetaCyc_GJW5_1900_MONOMER or MetaCyc_GJW5_1909_MONOMER or MetaCyc_GJW5_1919_MONOMER or MetaCyc_GJW5_2470_MONOMER or MetaCyc_GJW5_2871_MONOMER or MetaCyc_GJW5_2876_MONOMER.
- a cis-Δ3-decenoyl-[acp] + a malonyl-[acp] <=> a 3-oxo-cis-Δ5-dodecenoyl-[acp] + CO(2) + holo-[acyl-carrier protein] in the intracellular. MNXR37931_i, encoded by MetaCyc_GJW5_1900_MONOMER or MetaCyc_GJW5_1909_MONOMER or MetaCyc_GJW5_1919_MONOMER or MetaCyc_GJW5_2470_MONOMER or MetaCyc_GJW5_2871_MONOMER or MetaCyc_GJW5_2876_MONOMER.
- H(+) + a 3-oxo-cis-Δ5-dodecenoyl-[acp] + NADPH <=> a 3R-hydroxy cis Δ5-dodecenoyl-[acp] + NADP(+) in the intracellular. MNXR24130_i (EC 1.1.1.100), encoded by MetaCyc_GJW5_1907_MONOMER or MetaCyc_GJW5_2474_MONOMER or MetaCyc_GJW5_2562_MONOMER or MetaCyc_GJW5_2873_MONOMER.
- a trans-Δ3-cis-Δ5-dodecenoyl-[acp] + H2O <=> a 3R-hydroxy cis Δ5-dodecenoyl-[acp] in the intracellular. MNXR24131_i (EC 4.2.1.59), no gene assigned.
- H(+) + NADPH + a 3-oxo-docosapentaenoyl [acp] <=> NADP(+) + 3R-hydroxy-docosapentaenoyl [acp] in the intracellular. MNXR62742_i (EC 1.1.1.100), encoded by MetaCyc_GJW5_561_MONOMER or MetaCyc_GJW5_1241_MONOMER.
- H(+) + a trans-2-enoyl-[acyl-carrier protein] + NADPH <=> NADP(+) + a 2,3,4-saturated fatty acyl-[acp] in the intracellular. MNXR20331_i (EC 1.3.1.10), encoded by MetaCyc_GJW5_561_MONOMER or MetaCyc_GJW5_1241_MONOMER.
- a 1,2-diacylglycerol-3-phosphate + holo-[acyl-carrier protein] <=> 1-acyl-sn-glycerol 3-phosphate + a 2,3,4-saturated fatty acyl-[acp] in the intracellular. MNXR63931_i (EC 2.3.1.51), no gene assigned.
- sn-glycerol 3-phosphate(2-) + acyl-[acyl-carrier protein] <=> 1-acyl-sn-glycerol 3-phosphate + holo-[acyl-carrier protein] in the intracellular. acyl-ACP:sn-glycerol-3-phosphate 1-O-acyltransferase (EC 2.3.1.15), encoded by MetaCyc_GJW5_2877_MONOMER.
- a 1,2-diacylglycerol-3-phosphate + holo-[acyl-carrier protein] <=> 1-acyl-sn-glycerol 3-phosphate + acyl-[acyl-carrier protein] in the intracellular. acyl-ACP:1-acyl-sn-glycerol-3-phosphate 2-O-acyltransferase (EC 2.3.1.51), encoded by MetaCyc_GJW5_339_MONOMER.
- H(+) + NADH(2-) + a trans-2-enoyl-[acyl-carrier protein] <=> NAD(+) + acyl-[acyl-carrier protein] in the intracellular. acyl-[acyl-carrier-protein]:NAD+ oxidoreductase (EC 1.3.1.9), encoded by MetaCyc_GJW5_950_MONOMER or MetaCyc_GJW5_1058_MONOMER.
- H(+) + a trans-2-enoyl-[acyl-carrier protein] + NADPH <=> NADP(+) + acyl-[acyl-carrier protein] in the intracellular. Acyl-[acyl-carrier protein]:NADP+ oxidoreductase (EC 1.3.1.10, 1.3.1.39), encoded by MetaCyc_GJW5_950_MONOMER or MetaCyc_GJW5_1058_MONOMER.
- acyl-[acyl-carrier protein] + a reduced flavodoxin + dioxygen <=> a 7-hydroxy-long-chain acyl-[acp]: + an oxidized flavodoxin + H2O in the intracellular. RXN-13835, no gene assigned.
- H2O + dGTP(3-) + an oxidized flavodoxin <=> a reduced flavodoxin + GTP in the intracellular. MNXR24366_i, no gene assigned.
- H(+) + CoA + pyruvate + an oxidized flavodoxin <=> CO(2) + acetyl-CoA(4-) + a reduced flavodoxin in the intracellular. MNXR20673_i (EC 1.2.99.-), encoded by MetaCyc_GJW5_2969_MONOMER.
- H2O + dATP + an oxidized flavodoxin <=> ATP + a reduced flavodoxin in the intracellular. MNXR24365_i, no gene assigned.
- 7-oxoheptanoyl-[acyl-carrier-protein]: + an oxidized flavodoxin + H2O <=> a pimelyl-[acp] + a reduced flavodoxin + H(+) in the intracellular. RXN-13837, no gene assigned.
- H(+) + a pimelyl-[acp] + methanol <=> a pimelyl-[acp] methyl ester + H2O in the intracellular. MNXR21513_i (EC 3.1.1.85), no gene assigned.
- H(+) + an enoylpimelyl-[acp] methyl ester + NADPH <=> a pimelyl-[acp] methyl ester + NADP(+) in the intracellular. MNXR21512_i (EC 1.3.1.10), encoded by MetaCyc_GJW5_950_MONOMER or MetaCyc_GJW5_1058_MONOMER.
- H(+) + NADPH + a 3-oxoacyl-[acp] <=> NADP(+) + a (3R)-3-hydroxyacyl-[acyl-carrier protein] in the intracellular. MNXR19616_i (EC 1.1.1.100), encoded by MetaCyc_GJW5_1907_MONOMER or MetaCyc_GJW5_2474_MONOMER or MetaCyc_GJW5_2562_MONOMER or MetaCyc_GJW5_2873_MONOMER or MetaCyc_GJW5_561_MONOMER or MetaCyc_GJW5_1241_MONOMER.
- H2O + a trans-2-enoyl-[acyl-carrier protein] <=> a (3R)-3-hydroxyacyl-[acyl-carrier protein] in the intracellular. MNXR19611_i (EC 4.2.1.59), encoded by MetaCyc_GJW5_561_MONOMER or MetaCyc_GJW5_1241_MONOMER.
- H(+) + NADPH + a trans dodec-2-enoyl-[acp] <=> NADP(+) + a dodecanoyl-[acp] in the intracellular. MNXR23876_i (EC 1.3.1.39), encoded by MetaCyc_GJW5_950_MONOMER or MetaCyc_GJW5_1058_MONOMER.
- H(+) + NADH(2-) + a trans dodec-2-enoyl-[acp] <=> a dodecanoyl-[acp] + NAD(+) in the intracellular. MNXR23952_i (EC 1.3.1.9), no gene assigned.
- CO(2) + a 3-oxo-myristoyl-[acp] + holo-[acyl-carrier protein] <=> a dodecanoyl-[acp] + a malonyl-[acp] in the intracellular. MNXR37884_i (EC 2.3.1.41), encoded by MetaCyc_GJW5_561_MONOMER or MetaCyc_GJW5_768_MONOMER or MetaCyc_GJW5_1241_MONOMER or MetaCyc_GJW5_1877_MONOMER.
- a 3-oxo-cis-vaccenoyl-[acp] + CO(2) + holo-[acyl-carrier protein] <=> a palmitoleoyl-[acp] + a malonyl-[acp] in the intracellular. MNXR36778_i (EC 2.3.1.179), no gene assigned.
- H(+) + a trans-Δ3-cis-Δ9-hexadecenoyl-[acp] + NADPH <=> NADP(+) + a palmitoleoyl-[acp] in the intracellular. MNXR20971_i (EC 1.3.1.10), encoded by MetaCyc_GJW5_950_MONOMER or MetaCyc_GJW5_1058_MONOMER.
- H2O + a palmitoleoyl-[acp] <=> H(+) + holo-[acyl-carrier protein] + palmitoleate in the intracellular. MNXR37888_i (EC 3.1.2.14), no gene assigned.
- intracellular S0 + holo-[acyl-carrier protein] <=> a perthiol + intracellular S0 in the intracellular. MNXR37479_i, no gene assigned.
- a DsrEFH complex + a perthiol <=> [DsrEFH complex] persulfide + holo-[acyl-carrier protein] in the intracellular. MNXR37480_i, no gene assigned.
- a DsrEFH complex + [DsrC] persulfide <=> [DsrEFH complex] persulfide + a DsrC sulfur carrier protein in the intracellular. MNXR21810_i, no gene assigned.
- a DsrC protein with an intramolecular disulfide bond <=> a DsrC sulfur carrier protein in the intracellular. MNXR21792_i, no gene assigned.
- 3 H2O + [DsrC] persulfide <=> HSO(3)(-) + a DsrC sulfur carrier protein in the intracellular. MNXR21790_i (EC 1.8.99.1), encoded by MetaCyc_GJW5_1717_MONOMER.
- H(+) + thioredoxin + trioxidosulfanidosulfate(1-) + O-acetyl-L-serine zwitterion <=> thioredoxin disulfide + acetate + L-cysteine zwitterion + HSO(3)(-) in the intracellular. O3-acetyl-L-serine:thiosulfate 2-amino-2-carboxyethyltransferase (reducing, L-cysteine-forming) (EC 2.5.1.47, 2.5.1.49, 4.2.99.8), encoded by DP1240 or DP1700 or DP2506.
- citrate <=> acetate + oxaloacetate in the intracellular. citrate oxaloacetate-lyase (forming acetate from the pro-S carboxymethyl group of citrate) (EC 4.1.3.6), encoded by DP0394 or DP1088.
- H(+) + phenylmercury acetate <=> Hg(2+) + benzene + acetate in the intracellular. MNXR20754_i (EC 4.99.1.2), no gene assigned.
- 2 H(+) + acetate + L-selenocysteine zwitterion <=> H(+) + O-acetyl-L-serine zwitterion + hydrogen selenide in the intracellular. O3-Acetyl-L-serine acetate-lyase (adding hydrogen sulfide) (EC 2.5.1.47), encoded by MetaCyc_GJW5_1279_MONOMER.
- H(+) + NADPH + glutathioselenol(1-) <=> NADP(+) + glutathione + hydrogen selenide in the intracellular. MNXR62703_i, no gene assigned.
- H(+) + NADPH + selenodiglutathione(2-) <=> H(+) + NADP(+) + glutathione + glutathioselenol(1-) in the intracellular. MNXR62701_i, no gene assigned.
- 3 H(+) + selenous acid + AMP + glutathione disulfide(2-) <=> 2 H(+) + adenosine 5'-phosphoselenate + 2 glutathione in the intracellular. MNXR62674_i (EC 1.8.4.9), no gene assigned.
- glutathione + intracellular S0 <=> S-sulfanylglutathionate(1-) in the intracellular. MNXR23095_i, no gene assigned.
- 2 H(+) + 2 S-sulfanylglutathionate(1-) <=> bisorganyltrisulfane + hydrogen sulfide in the intracellular. MNXR37333_i, no gene assigned.
- a DsrC protein with an intramolecular disulfide bond + hydrogen sulfide <=> [DsrC] persulfide in the intracellular. MNXR37478_i, no gene assigned.
- 3 H2O + [DsrC] persulfide <=> HSO(3)(-) + a DsrC protein with an intramolecular disulfide bond in the intracellular. MNXR21811_i (EC 1.8.99.1), encoded by MetaCyc_GJW5_1717_MONOMER.
- 2 H(+) + AMP + HSO(3)(-) + an oxidized electron acceptor <=> AH2 + adenosine 5'-phosphosulfate in the intracellular. AMP,sulfite:acceptor oxidoreductase (adenosine-5'-phosphosulfate-forming) (EC 1.8.99.2), encoded by MetaCyc_GJW5_1139_MONOMER.
- AH2 <=> an oxidized electron acceptor + H2 in the intracellular. hydrogen:(acceptor) oxidoreductase (EC 1.12.1.2, 1.12.2.1, 1.12.99.6), encoded by MetaCyc_GJW5_2277_MONOMER or MetaCyc_GJW5_2278_MONOMER or MetaCyc_GJW5_2446_MONOMER.
- AH2 + hydroxylamine <=> NH4(+) + H2O + an oxidized electron acceptor in the intracellular. ammonia:acceptor oxidoreductase (EC 1.7.99.1), encoded by MetaCyc_GJW5_769_MONOMER or MetaCyc_GJW5_1264_MONOMER or MetaCyc_GJW5_1265_MONOMER.
- pyruvate + AH2 + L-argininium(1+) <=> H2O + D-octopine dizwitterion + an oxidized electron acceptor in the intracellular. MNXR61922_i (EC 1.5.1.-), encoded by MetaCyc_GJW5_2312_MONOMER or MetaCyc_GJW5_2314_MONOMER.
- chloroacetaldehyde + AH2 <=> 2-chloroethanol + an oxidized electron acceptor in the intracellular. MNXR62038_i (EC 1.1.99.-), no gene assigned.
- 2 H(+) + 2-iminoacetate + 5'-deoxyadenosine + L-methionine zwitterion + 4-methylphenol + an oxidized electron acceptor <=> S-adenosyl-L-methionine + AH2 + L-tyrosine zwitterion in the intracellular. MNXR57578_i (EC 4.1.99.19), encoded by MetaCyc_GJW5_1798_MONOMER.
- H(+) + 2-acetyllactate + an oxidized electron acceptor <=> CO(2) + butane-2,3-dione + AH2 in the intracellular. MNXR63289_i, no gene assigned.
- 2 H2O + an oxidized electron acceptor <=> hydrogen peroxide + AH2 in the intracellular. donor:hydrogen-peroxide oxidoreductase (EC 1.11.1.16, 1.11.1.21, 1.11.1.7), encoded by MetaCyc_GJW5_3089_MONOMER.
- H(+) + a reduced hydrogenase 3 + CO(2) <=> an oxidized hydrogenase 3 + formate in the intracellular. MNXR22038_i, encoded by MetaCyc_GJW5_486_MONOMER or MetaCyc_GJW5_692_MONOMER or MetaCyc_GJW5_3071_MONOMER or MetaCyc_GJW5_3072_MONOMER or MetaCyc_GJW5_3073_MONOMER.
- 2 H(+) + a reduced hydrogenase 3 <=> an oxidized hydrogenase 3 + H2 in the intracellular. MNXR62576_i, encoded by MetaCyc_GJW5_2277_MONOMER or MetaCyc_GJW5_2278_MONOMER or MetaCyc_GJW5_2446_MONOMER.
- 2 H(+) + reduced ferredoxin <=> oxidized ferredoxin + H2 in the intracellular. hydrogen:ferredoxin oxidoreductase (EC 1.12.7.2, 1.12.99.-), encoded by DP0159 or DP0160 or DP0479 or DP1011 or DP1013 or DP1012 or MetaCyc_GJW5_2274_MONOMER or MetaCyc_GJW5_2276_MONOMER or MetaCyc_GJW5_2277_MONOMER or MetaCyc_GJW5_2278_MONOMER or MetaCyc_GJW5_2446_MONOMER.
- H(+) + CO(2) + reduced ferredoxin <=> oxidized ferredoxin + H2O + carbon monoxide in the intracellular. MNXR57132_i (EC 1.2.7.4), no gene assigned.
- CoA + a [methyl-Co(III) corrinoid Fe-S protein] + carbon monoxide <=> acetyl-CoA(4-) + a [Co(I) corrinoid Fe-S protein] in the intracellular. MNXR61853_i (EC 2.3.1.169), encoded by MetaCyc_GJW5_668_MONOMER.
- 5-methyltetrahydrofolate(2-) + a [Co(I) corrinoid Fe-S protein] <=> (6S)-5,6,7,8-tetrahydrofolate + a [methyl-Co(III) corrinoid Fe-S protein] in the intracellular. MNXR20546_i (EC 2.1.1.258), no gene assigned.
- (6S)-5,6,7,8-tetrahydrofolate + N-formylmethionyl-tRNA(fMet) <=> 10-formyltetrahydrofolate(2-) + L-methionyl-tRNA(fMet) in the intracellular. MNXR62026_i (EC 2.1.2.9), encoded by MetaCyc_GJW5_774_MONOMER.
- q-10-formyldihydrofolate: C20H19N7O7 + NADH(2-) + H(+) <=> 10-formyltetrahydrofolate(2-) + NAD(+) in the intracellular. RXN-13909, encoded by MetaCyc_GJW5_744_MONOMER.
- 3 H(+) + 2 NADH(2-) + L-histidine zwitterion <=> L-histidinol(1+) + H2O + 2 NAD(+) in the intracellular. L-Histidinol:NAD+ oxidoreductase (EC 1.1.1.23), encoded by DP1282 or MetaCyc_GJW5_1322_MONOMER.
- 2 H(+) + NADH(2-) + urate <=> 9H-xanthine + H2O + NAD(+) in the intracellular. MNXR26379_i (EC 1.17.1.4), encoded by MetaCyc_GJW5_3153_MONOMER.
- 5 H(+) + NADH(2-) + L-glutamine residue <=> 4 H(+) + an ubiquinol + NAD(+) in the intracellular. MNXR62045_i (EC 1.6.5.3), encoded by MetaCyc_GJW5_82_MONOMER or MetaCyc_GJW5_1344_MONOMER or MetaCyc_GJW5_1357_MONOMER or MetaCyc_GJW5_1358_MONOMER or MetaCyc_GJW5_1361_MONOMER or MetaCyc_GJW5_1362_MONOMER or MetaCyc_GJW5_1363_MONOMER or MetaCyc_GJW5_1364_MONOMER or MetaCyc_GJW5_1365_MONOMER or MetaCyc_GJW5_1366_MONOMER or MetaCyc_GJW5_1368_MONOMER or MetaCyc_GJW5_694_MONOMER or MetaCyc_GJW5_1359_MONOMER.
- H(+) + an ubiquinol + (S)-1-pyrroline-5-carboxylate <=> L-proline + L-glutamine residue in the intracellular. MNXR63984_i, encoded by MetaCyc_GJW5_2559_MONOMER.
- beta-D-glucose + L-glutamine residue <=> an ubiquinol + D-glucono-1,5-lactone in the intracellular. MNXR61961_i (EC 1.1.5.2), no gene assigned.
- L-glutamine residue + sn-glycerol 3-phosphate(2-) <=> an ubiquinol + glycerone phosphate in the intracellular. MNXR63900_i (EC 1.1.5.3), encoded by MetaCyc_GJW5_659_MONOMER.
- H(+) + NADH(2-) + L-glutamine residue <=> an ubiquinol + NAD(+) in the intracellular. MNXR63912_i (EC 1.6.5.3, 1.6.5.9), encoded by MetaCyc_GJW5_82_MONOMER or MetaCyc_GJW5_1344_MONOMER or MetaCyc_GJW5_1357_MONOMER or MetaCyc_GJW5_1358_MONOMER or MetaCyc_GJW5_1361_MONOMER or MetaCyc_GJW5_1362_MONOMER or MetaCyc_GJW5_1363_MONOMER or MetaCyc_GJW5_1364_MONOMER or MetaCyc_GJW5_1365_MONOMER or MetaCyc_GJW5_1366_MONOMER or MetaCyc_GJW5_1368_MONOMER.
- 2 a reduced c-type cytochrome + L-glutamine residue <=> an ubiquinol + 2 ferricytochrome c in the intracellular. MNXR61449_i (EC 1.10.2.2), no gene assigned.
- ethanol + L-glutamine residue <=> an ubiquinol + acetaldehyde in the intracellular. MNXR62271_i (EC 1.1.5.5), encoded by MetaCyc_GJW5_968_MONOMER or MetaCyc_GJW5_978_MONOMER or MetaCyc_GJW5_979_MONOMER or MetaCyc_GJW5_980_MONOMER or MetaCyc_GJW5_1066_MONOMER.
- 4 H(+) + 2 H2O + 2 L-glutamine residue <=> 4 H(+) + 2 an ubiquinol + dioxygen in the intracellular. MNXR63906_i (EC 1.10.3.-), encoded by MetaCyc_GJW5_952_MONOMER or MetaCyc_GJW5_953_MONOMER.
- 5 H(+) + 2 H2O + 2 L-glutamine residue <=> 5 H(+) + 2 an ubiquinol + dioxygen in the intracellular. MNXR62587_i (EC 1.10.3.10, 1.10.3.11), encoded by MetaCyc_GJW5_952_MONOMER or MetaCyc_GJW5_953_MONOMER.
- succinate(2-) + L-glutamine residue <=> an ubiquinol + fumarate(2-) in the intracellular. MNXR64189_i (EC 1.3.5.1), encoded by MetaCyc_GJW5_2202_MONOMER.
- (S)-dihydroorotate + L-glutamine residue <=> an ubiquinol + orotate in the intracellular. MNXR63948_i (EC 1.3.5.2, 1.3.99.11), encoded by MetaCyc_GJW5_796_MONOMER or MetaCyc_GJW5_3102_MONOMER.
- succinate(2-) + a menaquinone <=> a menaquinol + fumarate(2-) in the intracellular. MNXR52112_i (EC 1.3.5.4), encoded by MetaCyc_GJW5_727_MONOMER.
- a menaquinol + oxaloacetate <=> a menaquinone + (S)-malate in the intracellular. MNXR52452_i (EC 1.1.5.4), no gene assigned.
- S-adenosyl-L-homocysteine + a menaquinone <=> a demethylmenaquinone + S-adenosyl-L-methionine in the intracellular. MNXR52141_i (EC 2.1.1.-, 2.1.1.163), encoded by MetaCyc_GJW5_1380_MONOMER.
- H(+) + N2-methylguanine2445 in 23S rRNA + S-adenosyl-L-homocysteine <=> guanine2445 in 23S rRNA + S-adenosyl-L-methionine in the intracellular. MNXR57388_i (EC 2.1.1.173), encoded by MetaCyc_GJW5_766_MONOMER.
- S-adenosyl-L-homocysteine + a methylated methyl acceptor <=> S-adenosyl-L-methionine + a demethylated methyl acceptor in the intracellular. MNXR49698_i (EC 2.1.1.-), no gene assigned.
- H(+) + S-adenosyl-L-homocysteine + tRNA containing 5-methylaminomethyl-2-thiouridylate <=> S-adenosyl-L-methionine + a tRNA containing 5-aminomethyl-2-thiouridine in the intracellular. S-adenosyl-L-methionine:tRNA 5-methylaminomethyl-2-thiouridine methyltransferase (EC 2.1.1.61), encoded by MetaCyc_GJW5_3038_MONOMER.
- H(+) + menaquinol-10 + S-adenosyl-L-homocysteine <=> S-adenosyl-L-methionine + demethylmenaquinol-10 in the intracellular. MNXR23773_i (EC 2.1.1.163), encoded by MetaCyc_GJW5_1380_MONOMER.
- H(+) + menaquinol-9 + S-adenosyl-L-homocysteine <=> S-adenosyl-L-methionine + demethylmenaquinol-9 in the intracellular. MNXR23702_i (EC 2.1.1.163), encoded by MetaCyc_GJW5_1380_MONOMER.
- H(+) + menaquinol-11 + S-adenosyl-L-homocysteine <=> S-adenosyl-L-methionine + demethylmenaquinol-11 in the intracellular. MNXR23774_i (EC 2.1.1.163), encoded by MetaCyc_GJW5_1380_MONOMER.
- H(+) + menaquinol-7 + S-adenosyl-L-homocysteine <=> S-adenosyl-L-methionine + demethylmenaquinol-7 in the intracellular. MNXR62488_i (EC 2.1.1.163), encoded by MetaCyc_GJW5_1380_MONOMER.
- H(+) + all-trans-Heptaprenyl diphosphate + 1,4-dihydroxy-2-naphthoate <=> diphosphate(3-) + CO(2) + demethylmenaquinol-7 in the intracellular. MNXR63708_i (EC 2.5.1.74), encoded by MetaCyc_GJW5_949_MONOMER.
- H(+) + glycine + succinyl-CoA <=> CoA + CO(2) + 5-aminolevulinate in the intracellular. MNXR61836_i (EC 2.3.1.37), encoded by MetaCyc_GJW5_2628_MONOMER.
- CO(2) + reduced ferredoxin + indol-3-ylacetyl-CoA(4-) <=> CoA + oxidized ferredoxin + 3-(indol-3-yl)pyruvate in the intracellular. 3-(indol-3-yl)pyruvate:ferredoxin oxidoreductase (decarboxylating,CoA-indole-acetylating) (EC 1.2.7.8), encoded by MetaCyc_GJW5_1304_MONOMER or MetaCyc_GJW5_1305_MONOMER.